De Novo Triacylglycerol Biosynthesis TG(22:0/13:0/i-16:0) (SMP0109786, PW110829)

Organism: Bos taurus
Category: Metabolic

Summary
A triglyceride (TG, triacylglycerol, TAG, or triacylglyceride) is an ester derived from glycerol and three fatty acids. Triglycerides are the main constituents of body fat in humans and other animals, as well as vegetable fat. They are also present in the blood to enable the bidirectional transference of adipose fat and blood glucose from the liver, and are a major component of human skin oils (Wikipedia). De novo biosynthesis of triglycerides is also known as the phosphatidic acid pathway, and it is mainly associated with the liver and adipose tissue. All membrane-localized enzymes are coloured dark green in the image. First, dihydroxyacetone phosphate (or glycerone phosphate) from glycolysis is used by the cytosolic enzyme glycerol-3-phosphate dehydrogenase [NAD(+)] to synthesize sn-glycerol 3-phosphate. Second, the mitochondrial outer membrane enzyme glycerol-3-phosphate acyltransferase esterifies an acyl-group to the sn-1 position of sn-glycerol 3-phosphate to form 1-acyl-sn-glycerol 3-phosphate (lysophosphatidic acid or LPA). The next three steps are localized to the endoplasmic reticulum membrane. The enzyme 1-acyl-sn-glycerol-3-phosphate acyltransferase converts LPA into phosphatidic acid (1,2-diacyl-sn-glycerol 3-phosphate) by esterifying an acyl-group to the sn-2 position of the glycerol backbone. Next, magnesium-dependent phosphatidate phosphatase catalyzes the conversion of phosphatidic acid into diacylglycerol. Last, the enzyme diacylglycerol O-acyltransferase synthesizes triacylglycerol from diacylglycerol and a fatty acyl-CoA.

Proteins
Glycerol-3-phosphate dehydrogenase [NAD(+)], cytoplasmic (GPD1, Q5EA88); Dihydroxyacetone phosphate acyltransferase (GNPAT, A4IF87); Lipin 1 (LPIN1, E1BPE8); Diacylglycerol O-acyltransferase 1 (DGAT1, Q8MK44); 1-acyl-sn-glycerol-3-phosphate acyltransferase alpha (AGPAT1, Q95JH2)

Metabolites
Coenzyme A; DG(22:0/13:0/0:0); Dihydroxyacetone phosphate; Docosanoyl-CoA; Glycerol 3-phosphate; Hydrogen Ion; Isohexadecanoyl-CoA; LPA(22:0/0:0); NAD; NADH; PA(22:0/13:0); Phosphate; TG(22:0/13:0/i-16:0); Tridecanoyl-CoA; Water

Reactions and transport
1. NADH + Dihydroxyacetone phosphate + Hydrogen Ion => NAD + Glycerol 3-phosphate; catalyst: Glycerol-3-phosphate dehydrogenase [NAD(+)], cytoplasmic (GPD1)
2. Docosanoyl-CoA + Glycerol 3-phosphate => Coenzyme A + LPA(22:0/0:0); catalyst: Dihydroxyacetone phosphate acyltransferase (GNPAT)
3. Transport: LPA(22:0/0:0) [Mitochondrial Outer Membrane] => LPA(22:0/0:0) [Endoplasmic Reticulum Membrane]
4. Tridecanoyl-CoA + LPA(22:0/0:0) => Coenzyme A + PA(22:0/13:0); catalyst: 1-acyl-sn-glycerol-3-phosphate acyltransferase alpha (AGPAT1)
5. PA(22:0/13:0) + Water => Phosphate + DG(22:0/13:0/0:0); catalyst: Lipin 1 (LPIN1)
6. Isohexadecanoyl-CoA + DG(22:0/13:0/0:0) => Coenzyme A + TG(22:0/13:0/i-16:0); catalyst: Diacylglycerol O-acyltransferase 1 (DGAT1)

Linked pathways
Glycolysis via Dihydroxyacetone phosphate